Estrogen metabolism in Homo sapiens
Subsystem of blankName (saracardoso/Metabolic_Models), a genome-scale metabolic model of Homo sapiens. It holds 62 reactions and 71 genes.

1. MAR02029, EC 1.14.14.1
   2 H+ + O2 + testosterone -> 19-hydroxytestosterone + H2O  (cytosol)
   Genes: CYP3A43 or CYP2D6 or CYP3A5 or CYP2C18 or CYP2E1 or CYP2J2 or CYP19A1 or CYP1B1 or CYP2C9 or CYP2C8 or CYP1A1 or CYP1A2 or CYP4B1 or CYP2U1 or CYP3A4 or CYP3A7 or CYP2C19 or CYP2S1 or CYP4F11 or CYP4Z1 or CYP4F12 or CYP4X1 or CYP4F8 or CYP2B6 or CYP2F1 or CYP2A13 or CYP2A7 or CYP2A6 or CYP3A7-CYP3A51P Closed in the default model.

2. MAR02030, EC 1.14.14.1
   19-hydroxytestosterone + 2 H+ + O2 -> 19-oxo-testosterone + 2 H2O  (cytosol)
   Genes: CYP3A43 or CYP2D6 or CYP3A5 or CYP2C18 or CYP2E1 or CYP2J2 or CYP19A1 or CYP1B1 or CYP2C9 or CYP2C8 or CYP1A1 or CYP1A2 or CYP4B1 or CYP2U1 or CYP3A4 or CYP3A7 or CYP2C19 or CYP2S1 or CYP4F11 or CYP4Z1 or CYP4F12 or CYP4X1 or CYP4F8 or CYP2B6 or CYP2F1 or CYP2A13 or CYP2A7 or CYP2A6 or CYP3A7-CYP3A51P Closed in the default model.

3. MAR02031, EC 1.14.14.1
   19-oxo-testosterone + NADPH + O2 -> estradiol-17beta + formate + H2O + NADP+  (cytosol)
   Genes: CYP3A43 or CYP2D6 or CYP3A5 or CYP2C18 or CYP2E1 or CYP2J2 or CYP19A1 or CYP1B1 or CYP2C9 or CYP2C8 or CYP1A1 or CYP1A2 or CYP4B1 or CYP2U1 or CYP3A4 or CYP3A7 or CYP2C19 or CYP2S1 or CYP4F11 or CYP4Z1 or CYP4F12 or CYP4X1 or CYP4F8 or CYP2B6 or CYP2F1 or CYP2A13 or CYP2A7 or CYP2A6 or CYP3A7-CYP3A51P Closed in the default model.

4. MAR02042, EC 1.14.14.1
   estradiol-17beta + H+ + NADPH + O2 -> 2-hydroxyestradiol-17beta + H2O + NADP+  (cytosol)
   Genes: CYP3A43 or CYP2D6 or CYP3A5 or CYP2C18 or CYP2E1 or CYP2J2 or CYP19A1 or CYP1B1 or CYP2C9 or CYP2C8 or CYP1A1 or CYP1A2 or CYP4B1 or CYP2U1 or CYP3A4 or CYP3A7 or CYP2C19 or CYP2S1 or CYP4F11 or CYP4Z1 or CYP4F12 or CYP4X1 or CYP4F8 or CYP2B6 or CYP2F1 or CYP2A13 or CYP2A7 or CYP2A6
   Evidence: PMID 9380738

5. MAR02045, EC 2.1.1.6
   2-hydroxyestradiol-17beta + SAM <-> 2-methoxyestradiol-17beta + H+ + SAH  (cytosol)
   Genes: COMT or LRRC51 or TOMT
   Evidence: PMID 11559542

6. MAR02046, EC 1.14.13.67
   estradiol-17beta + H+ + NADPH + O2 -> 4-hydroxy-17beta-estradiol + H2O + NADP+  (cytosol)
   Genes: CYP3A4
   Evidence: PMID 1449532, 9380738, 9380738, 1449532, 1449532, 9380738, 9380738, 1449532 Closed in the default model.

7. MAR02048, EC 2.1.1.6
   4-hydroxy-17beta-estradiol + SAM -> 4-methoxy-17beta-estradiol + H+ + SAH  (cytosol)
   Genes: COMT or LRRC51 or TOMT
   Evidence: PMID 9380738, 11559542, 11559542, 11559542, 11559542, 9380738, 9380738, 9380738 Closed in the default model.

8. MAR02032, EC 1.14.14.1
   4-androstene-3,17-dione + 2 H+ + O2 -> 19-hydroxyandrostenedione + H2O  (cytosol)
   Genes: CYP3A43 or CYP2D6 or CYP3A5 or CYP2C18 or CYP2E1 or CYP2J2 or CYP19A1 or CYP1B1 or CYP2C9 or CYP2C8 or CYP1A1 or CYP1A2 or CYP4B1 or CYP2U1 or CYP3A4 or CYP3A7 or CYP2C19 or CYP2S1 or CYP4F11 or CYP4Z1 or CYP4F12 or CYP4X1 or CYP4F8 or CYP2B6 or CYP2F1 or CYP2A13 or CYP2A7 or CYP2A6 or CYP3A7-CYP3A51P

9. MAR02033, EC 1.14.14.1
   19-hydroxyandrostenedione + 2 H+ + O2 -> 19-oxoandrostenedione + 2 H2O  (cytosol)
   Genes: CYP3A43 or CYP2D6 or CYP3A5 or CYP2C18 or CYP2E1 or CYP2J2 or CYP19A1 or CYP1B1 or CYP2C9 or CYP2C8 or CYP1A1 or CYP1A2 or CYP4B1 or CYP2U1 or CYP3A4 or CYP3A7 or CYP2C19 or CYP2S1 or CYP4F11 or CYP4Z1 or CYP4F12 or CYP4X1 or CYP4F8 or CYP2B6 or CYP2F1 or CYP2A13 or CYP2A7 or CYP2A6 or CYP3A7-CYP3A51P

10. MAR02034, EC 1.14.14.1
   19-oxoandrostenedione + NADPH + O2 -> estrone + formate + H2O + NADP+  (cytosol)
   Genes: CYP3A43 or CYP2D6 or CYP3A5 or CYP2C18 or CYP2E1 or CYP2J2 or CYP19A1 or CYP1B1 or CYP2C9 or CYP2C8 or CYP1A1 or CYP1A2 or CYP4B1 or CYP2U1 or CYP3A4 or CYP3A7 or CYP2C19 or CYP2S1 or CYP4F11 or CYP4Z1 or CYP4F12 or CYP4X1 or CYP4F8 or CYP2B6 or CYP2F1 or CYP2A13 or CYP2A7 or CYP2A6 or CYP3A7-CYP3A51P

11. MAR02036, EC 1.1.1.62
   estrone + H+ + NADPH -> estradiol-17beta + NADP+  (cytosol)
   Genes: HSD17B6 or HSD17B2 or HSD17B1 or HSD17B7 or HSD17B12 or HSD17B11 or HSD17B8
   Evidence: PMID 19027824 Closed in the default model.

12. MAR02037, EC 2.8.2.4
   estrone + PAPS -> estrone 3-sulfate + H+ + PAP  (cytosol)
   Genes: SULT1E1 or SULT1A1 or SULT1A3

13. MAR02038, EC 3.1.6.1, 3.1.6.2
   estrone 3-sulfate + H2O -> estrone + H+ + sulfate  (cytosol)
   Genes: ARSD or STS or ARSL Closed in the default model.

14. MAR02049, EC 1.14.13.67
   estrone + H+ + NADPH + O2 -> 4-hydroxyestrone + H2O + NADP+  (cytosol)
   Genes: CYP3A4
   Evidence: PMID 9380738, 1449532, 9380738, 9380738, 9380738, 1449532, 1449532, 1449532 Closed in the default model.

15. MAR02052, EC 2.1.1.6
   4-hydroxyestrone + SAM -> 4-methoxyestrone + H+ + SAH  (cytosol)
   Genes: COMT or LRRC51 or TOMT
   Evidence: PMID 9380738, 11559542, 11559542, 11559542, 9380738, 11559542, 9380738, 9380738 Closed in the default model.

16. MAR02076, EC 1.11.1.7, 1.11.1.8, 1.11.2.2
   4-hydroxyestrone + H+ + H2O2 -> estrone-3,4-semiquinone + 2 H2O  (cytosol)
   Genes: MPO or TPO or PRDX6 or EPX or LPO Closed in the default model.

17. MAR02079
   estrone-3,4-semiquinone + O2 -> estrone-3,4-quinone + H+ + O2-  (cytosol)
   Evidence: PMID 9380738, 9380738, 9380738 Closed in the default model.

18. MAR02053, EC 1.14.14.1
   estrone + H+ + NADPH + O2 -> 16alpha-hydroxyestrone + H2O + NADP+  (cytosol)
   Genes: CYP3A43 or CYP2D6 or CYP3A5 or CYP2C18 or CYP2E1 or CYP2J2 or CYP19A1 or CYP1B1 or CYP2C9 or CYP2C8 or CYP1A1 or CYP1A2 or CYP4B1 or CYP2U1 or CYP3A4 or CYP3A7 or CYP2C19 or CYP2S1 or CYP4F11 or CYP4Z1 or CYP4F12 or CYP4X1 or CYP4F8 or CYP2B6 or CYP2F1 or CYP2A13 or CYP2A7 or CYP2A6
   Evidence: PMID 12038704, 10337002

19. MAR02055, EC 1.14.13.67
   estrone + H+ + NADPH + O2 -> 2-hydroxyestrone + H2O + NADP+  (cytosol)
   Genes: CYP3A4
   Evidence: PMID 9380738, 1449532, 9380738, 1449532, 9380738, 1449532, 9380738, 1449532

20. MAR02058, EC 2.1.1.6
   2-hydroxyestrone + SAM -> 2-methoxyestrone + H+ + SAH  (cytosol)
   Genes: COMT or LRRC51 or TOMT
   Evidence: PMID 11559542, 9380738, 11559542, 9380738, 9380738, 11559542, 11559542, 9380738 Closed in the default model.

21. MAR02061, EC 1.11.1.7, 1.11.1.8, 1.11.2.2
   2-hydroxyestrone + H+ + H2O2 -> estrone-2,3-semiquinone + 2 H2O  (cytosol)
   Genes: MPO or TPO or PRDX6 or EPX or LPO Closed in the default model.

22. MAR02064
   estrone-2,3-semiquinone + O2 -> estrone-2,3-quinone + H+ + O2-  (cytosol)
   Evidence: PMID 9380738, 9380738, 9380738 Closed in the default model.

23. MAR02043, EC 1.14.14.1
   estradiol-17beta + H+ + NADPH + O2 -> 2-hydroxyestradiol-17beta + H2O + NADP+  (endoplasmic reticulum)
   Genes: CYP3A43 or CYP2D6 or CYP3A5 or CYP2C18 or CYP2E1 or CYP2J2 or CYP19A1 or CYP1B1 or CYP2C9 or CYP2C8 or CYP1A1 or CYP1A2 or CYP4B1 or CYP2U1 or CYP3A4 or CYP3A7 or CYP2C19 or CYP2S1 or CYP4F11 or CYP4Z1 or CYP4F12 or CYP4X1 or CYP4F8 or CYP2B6 or CYP2F1 or CYP2A13 or CYP2A7 or CYP2A6
   Evidence: PMID 9380738 Closed in the default model.

24. MAR02044, EC 2.1.1.6
   2-hydroxy-3-methoxy-17beta-estradiol + H+ + SAH -> 2-hydroxyestradiol-17beta + SAM  (cytosol)
   Genes: COMT or LRRC51 or TOMT
   Evidence: PMID 9380738, 11559542, 9380738, 11559542, 11559542, 9380738, 9380738, 11559542 Closed in the default model.

25. MAR02047, EC 1.14.13.67
   estradiol-17beta + H+ + NADPH + O2 -> 4-hydroxy-17beta-estradiol + H2O + NADP+  (endoplasmic reticulum)
   Genes: CYP3A4
   Evidence: PMID 1449532, 9380738, 9380738, 1449532, 1449532, 9380738, 9380738, 1449532 Closed in the default model.

26. MAR02051, EC 1.14.13.67
   estrone + H+ + NADPH + O2 -> 4-hydroxyestrone + H2O + NADP+  (endoplasmic reticulum)
   Genes: CYP3A4
   Evidence: PMID 9380738, 1449532, 9380738, 9380738, 9380738, 1449532, 1449532, 1449532 Closed in the default model.

27. MAR02078, EC 1.11.1.7, 1.11.1.8, 1.11.2.2
   4-hydroxyestrone + H+ + H2O2 -> estrone-3,4-semiquinone + 2 H2O  (endoplasmic reticulum)
   Genes: MPO or TPO or PRDX6 or EPX or LPO Closed in the default model.

28. MAR02054, EC 1.14.14.1
   estrone + H+ + NADPH + O2 -> 16alpha-hydroxyestrone + H2O + NADP+  (endoplasmic reticulum)
   Genes: CYP3A43 or CYP2D6 or CYP3A5 or CYP2C18 or CYP2E1 or CYP2J2 or CYP19A1 or CYP1B1 or CYP2C9 or CYP2C8 or CYP1A1 or CYP1A2 or CYP4B1 or CYP2U1 or CYP3A4 or CYP3A7 or CYP2C19 or CYP2S1 or CYP4F11 or CYP4Z1 or CYP4F12 or CYP4X1 or CYP4F8 or CYP2B6 or CYP2F1 or CYP2A13 or CYP2A7 or CYP2A6
   Evidence: PMID 12038704, 10337002 Closed in the default model.

29. MAR02057, EC 1.14.13.67
   estrone + H+ + NADPH + O2 -> 2-hydroxyestrone + H2O + NADP+  (endoplasmic reticulum)
   Genes: CYP3A4
   Evidence: PMID 9380738, 1449532, 9380738, 1449532, 9380738, 1449532, 9380738, 1449532 Closed in the default model.

30. MAR02059, EC 2.1.1.6
   2-hydroxyestrone + SAM -> 2-methoxyestrone + H+ + SAH  (endoplasmic reticulum)
   Genes: COMT or LRRC51 or TOMT
   Evidence: PMID 11559542, 9380738, 11559542, 9380738, 9380738, 11559542, 11559542, 9380738 Closed in the default model.

31. MAR02063, EC 1.11.1.7, 1.11.1.8, 1.11.2.2
   2-hydroxyestrone + H+ + H2O2 -> estrone-2,3-semiquinone + 2 H2O  (endoplasmic reticulum)
   Genes: MPO or TPO or PRDX6 or EPX or LPO Closed in the default model.

32. MAR02060, EC 2.1.1.6
   2-hydroxy-3-methoxyestrone + H+ + SAH -> 2-hydroxyestrone + SAM  (cytosol)
   Genes: COMT or LRRC51 or TOMT
   Evidence: PMID 9380738, 9380738, 11559542, 11559542, 9380738, 9380738, 11559542, 11559542 Closed in the default model.

33. MAR02068, EC 2.5.1.18
   2-hydroxyestrone-1-S-glutathione -> estrone-2,3-quinone + GSH  (cytosol)
   Genes: MGST1 or GSTO2 or GSTP1 or MGST2 or GSTT2 or GSTZ1 or GSTT2B or GSTM1 or GSTM5 or GSTM3 or MGST3 or GSTO1 or HPGDS or GSTM4 or GSTA4 or GSTA3 or GSTA5 or GSTK1 or GSTM2 or GSTA1 or GSTA2
   Evidence: PMID 9380738, 12119004, 12119004, 12119004, 12119004, 9380738, 9380738, 9380738 Closed in the default model.

34. MAR02095, EC 2.5.1.18
   17beta-estradiol-3,4-quinone + GSH -> 4-hydroxy-17beta-estradiol-2-S-glutathione  (cytosol)
   Genes: MGST1 or GSTO2 or GSTP1 or MGST2 or GSTT2 or GSTZ1 or GSTT2B or GSTM1 or GSTM5 or GSTM3 or MGST3 or GSTO1 or HPGDS or GSTM4 or GSTA4 or GSTA3 or GSTA5 or GSTK1 or GSTM2 or GSTA1 or GSTA2
   Evidence: PMID 12119004, 9380738, 9380738, 12119004, 9380738, 12119004, 9380738, 12119004 Closed in the default model.

35. MAR02106, EC 2.5.1.18
   17beta-estradiol-2,3-quinone + GSH -> 2-hydroxy-17beta-estradiol-4-S-glutathione  (cytosol)
   Genes: MGST1 or GSTO2 or GSTP1 or MGST2 or GSTT2 or GSTZ1 or GSTT2B or GSTM1 or GSTM5 or GSTM3 or MGST3 or GSTO1 or HPGDS or GSTM4 or GSTA4 or GSTA3 or GSTA5 or GSTK1 or GSTM2 or GSTA1 or GSTA2
   Evidence: PMID 9705753 Closed in the default model.

36. MAR02110, EC 2.5.1.18
   17beta-estradiol-2,3-quinone + GSH -> 2-hydroxy-17beta-estradiol-1-S-glutathione  (cytosol)
   Genes: MGST1 or GSTO2 or GSTP1 or MGST2 or GSTT2 or GSTZ1 or GSTT2B or GSTM1 or GSTM5 or GSTM3 or MGST3 or GSTO1 or HPGDS or GSTM4 or GSTA4 or GSTA3 or GSTA5 or GSTK1 or GSTM2 or GSTA1 or GSTA2
   Evidence: PMID 9380738 Closed in the default model.

37. MAR02069, EC 2.5.1.18
   2-hydroxyestrone-1-S-glutathione -> estrone-2,3-quinone + GSH  (mitochondria)
   Genes: MGST1 or GSTO2 or GSTP1 or MGST2 or GSTT2 or GSTZ1 or GSTT2B or GSTM1 or GSTM5 or GSTM3 or MGST3 or GSTO1 or HPGDS or GSTM4 or GSTA4 or GSTA3 or GSTA5 or GSTK1 or GSTM2 or GSTA1 or GSTA2
   Evidence: PMID 9380738, 12119004, 12119004, 12119004, 12119004, 9380738, 9380738, 9380738 Closed in the default model.

38. MAR02096, EC 2.5.1.18
   17beta-estradiol-3,4-quinone + GSH -> 4-hydroxy-17beta-estradiol-2-S-glutathione  (mitochondria)
   Genes: MGST1 or GSTO2 or GSTP1 or MGST2 or GSTT2 or GSTZ1 or GSTT2B or GSTM1 or GSTM5 or GSTM3 or MGST3 or GSTO1 or HPGDS or GSTM4 or GSTA4 or GSTA3 or GSTA5 or GSTK1 or GSTM2 or GSTA1 or GSTA2
   Evidence: PMID 12119004, 9380738, 9380738, 12119004, 9380738, 12119004, 9380738, 12119004 Closed in the default model.

39. MAR02107, EC 2.5.1.18
   17beta-estradiol-2,3-quinone + GSH -> 2-hydroxy-17beta-estradiol-4-S-glutathione  (mitochondria)
   Genes: MGST1 or GSTO2 or GSTP1 or MGST2 or GSTT2 or GSTZ1 or GSTT2B or GSTM1 or GSTM5 or GSTM3 or MGST3 or GSTO1 or HPGDS or GSTM4 or GSTA4 or GSTA3 or GSTA5 or GSTK1 or GSTM2 or GSTA1 or GSTA2
   Evidence: PMID 9705753 Closed in the default model.

40. MAR02111, EC 2.5.1.18
   17beta-estradiol-2,3-quinone + GSH -> 2-hydroxy-17beta-estradiol-1-S-glutathione  (mitochondria)
   Genes: MGST1 or GSTO2 or GSTP1 or MGST2 or GSTT2 or GSTZ1 or GSTT2B or GSTM1 or GSTM5 or GSTM3 or MGST3 or GSTO1 or HPGDS or GSTM4 or GSTA4 or GSTA3 or GSTA5 or GSTK1 or GSTM2 or GSTA1 or GSTA2
   Evidence: PMID 9380738 Closed in the default model.

41. MAR02070, EC 2.5.1.18
   2-hydroxyestrone-1-S-glutathione -> estrone-2,3-quinone + GSH  (endoplasmic reticulum)
   Genes: MGST1 or GSTO2 or GSTP1 or MGST2 or GSTT2 or GSTZ1 or GSTT2B or GSTM1 or GSTM5 or GSTM3 or MGST3 or GSTO1 or HPGDS or GSTM4 or GSTA4 or GSTA3 or GSTA5 or GSTK1 or GSTM2 or GSTA1 or GSTA2
   Evidence: PMID 9380738, 12119004, 12119004, 12119004, 12119004, 9380738, 9380738, 9380738 Closed in the default model.

42. MAR02097, EC 2.5.1.18
   17beta-estradiol-3,4-quinone + GSH -> 4-hydroxy-17beta-estradiol-2-S-glutathione  (endoplasmic reticulum)
   Genes: MGST1 or GSTO2 or GSTP1 or MGST2 or GSTT2 or GSTZ1 or GSTT2B or GSTM1 or GSTM5 or GSTM3 or MGST3 or GSTO1 or HPGDS or GSTM4 or GSTA4 or GSTA3 or GSTA5 or GSTK1 or GSTM2 or GSTA1 or GSTA2
   Evidence: PMID 12119004, 9380738, 9380738, 12119004, 9380738, 12119004, 9380738, 12119004 Closed in the default model.

43. MAR02108, EC 2.5.1.18
   17beta-estradiol-2,3-quinone + GSH -> 2-hydroxy-17beta-estradiol-4-S-glutathione  (endoplasmic reticulum)
   Genes: MGST1 or GSTO2 or GSTP1 or MGST2 or GSTT2 or GSTZ1 or GSTT2B or GSTM1 or GSTM5 or GSTM3 or MGST3 or GSTO1 or HPGDS or GSTM4 or GSTA4 or GSTA3 or GSTA5 or GSTK1 or GSTM2 or GSTA1 or GSTA2
   Evidence: PMID 9705753 Closed in the default model.

44. MAR02112, EC 2.5.1.18
   17beta-estradiol-2,3-quinone + GSH -> 2-hydroxy-17beta-estradiol-1-S-glutathione  (endoplasmic reticulum)
   Genes: MGST1 or GSTO2 or GSTP1 or MGST2 or GSTT2 or GSTZ1 or GSTT2B or GSTM1 or GSTM5 or GSTM3 or MGST3 or GSTO1 or HPGDS or GSTM4 or GSTA4 or GSTA3 or GSTA5 or GSTK1 or GSTM2 or GSTA1 or GSTA2
   Evidence: PMID 9380738 Closed in the default model.

45. MAR02071, EC 2.5.1.18
   2-hydroxyestrone-1-S-glutathione -> estrone-2,3-quinone + GSH  (peroxisome)
   Genes: MGST1 or GSTO2 or GSTP1 or MGST2 or GSTT2 or GSTZ1 or GSTT2B or GSTM1 or GSTM5 or GSTM3 or MGST3 or GSTO1 or HPGDS or GSTM4 or GSTA4 or GSTA3 or GSTA5 or GSTK1 or GSTM2 or GSTA1 or GSTA2
   Evidence: PMID 9380738, 12119004, 12119004, 12119004, 12119004, 9380738, 9380738, 9380738 Closed in the default model.

46. MAR02098, EC 2.5.1.18
   17beta-estradiol-3,4-quinone + GSH -> 4-hydroxy-17beta-estradiol-2-S-glutathione  (peroxisome)
   Genes: MGST1 or GSTO2 or GSTP1 or MGST2 or GSTT2 or GSTZ1 or GSTT2B or GSTM1 or GSTM5 or GSTM3 or MGST3 or GSTO1 or HPGDS or GSTM4 or GSTA4 or GSTA3 or GSTA5 or GSTK1 or GSTM2 or GSTA1 or GSTA2
   Evidence: PMID 12119004, 9380738, 9380738, 12119004, 9380738, 12119004, 9380738, 12119004 Closed in the default model.

47. MAR02109, EC 2.5.1.18
   17beta-estradiol-2,3-quinone + GSH -> 2-hydroxy-17beta-estradiol-4-S-glutathione  (peroxisome)
   Genes: MGST1 or GSTO2 or GSTP1 or MGST2 or GSTT2 or GSTZ1 or GSTT2B or GSTM1 or GSTM5 or GSTM3 or MGST3 or GSTO1 or HPGDS or GSTM4 or GSTA4 or GSTA3 or GSTA5 or GSTK1 or GSTM2 or GSTA1 or GSTA2
   Evidence: PMID 9705753 Closed in the default model.

48. MAR02113, EC 2.5.1.18
   17beta-estradiol-2,3-quinone + GSH -> 2-hydroxy-17beta-estradiol-1-S-glutathione  (peroxisome)
   Genes: MGST1 or GSTO2 or GSTP1 or MGST2 or GSTT2 or GSTZ1 or GSTT2B or GSTM1 or GSTM5 or GSTM3 or MGST3 or GSTO1 or HPGDS or GSTM4 or GSTA4 or GSTA3 or GSTA5 or GSTK1 or GSTM2 or GSTA1 or GSTA2
   Evidence: PMID 9380738 Closed in the default model.

49. MAR02072, EC 2.5.1.18
   2-hydroxyestrone-4-S-glutathione -> estrone-2,3-quinone + GSH  (cytosol)
   Genes: MGST1 or GSTO2 or GSTP1 or MGST2 or GSTT2 or GSTZ1 or GSTT2B or GSTM1 or GSTM5 or GSTM3 or MGST3 or GSTO1 or HPGDS or GSTM4 or GSTA4 or GSTA3 or GSTA5 or GSTK1 or GSTM2 or GSTA1 or GSTA2
   Evidence: PMID 9380738 Closed in the default model.

50. MAR02073, EC 2.5.1.18
   2-hydroxyestrone-4-S-glutathione -> estrone-2,3-quinone + GSH  (mitochondria)
   Genes: MGST1 or GSTO2 or GSTP1 or MGST2 or GSTT2 or GSTZ1 or GSTT2B or GSTM1 or GSTM5 or GSTM3 or MGST3 or GSTO1 or HPGDS or GSTM4 or GSTA4 or GSTA3 or GSTA5 or GSTK1 or GSTM2 or GSTA1 or GSTA2
   Evidence: PMID 9380738 Closed in the default model.

51. MAR02074, EC 2.5.1.18
   2-hydroxyestrone-4-S-glutathione -> estrone-2,3-quinone + GSH  (endoplasmic reticulum)
   Genes: MGST1 or GSTO2 or GSTP1 or MGST2 or GSTT2 or GSTZ1 or GSTT2B or GSTM1 or GSTM5 or GSTM3 or MGST3 or GSTO1 or HPGDS or GSTM4 or GSTA4 or GSTA3 or GSTA5 or GSTK1 or GSTM2 or GSTA1 or GSTA2
   Evidence: PMID 9380738 Closed in the default model.

52. MAR02075, EC 2.5.1.18
   2-hydroxyestrone-4-S-glutathione -> estrone-2,3-quinone + GSH  (peroxisome)
   Genes: MGST1 or GSTO2 or GSTP1 or MGST2 or GSTT2 or GSTZ1 or GSTT2B or GSTM1 or GSTM5 or GSTM3 or MGST3 or GSTO1 or HPGDS or GSTM4 or GSTA4 or GSTA3 or GSTA5 or GSTK1 or GSTM2 or GSTA1 or GSTA2
   Evidence: PMID 9380738 Closed in the default model.

53. MAR02083, EC 2.5.1.18
   4-hydroxyestrone-2-S-glutathione -> estrone-3,4-quinone + GSH  (cytosol)
   Genes: MGST1 or GSTO2 or GSTP1 or MGST2 or GSTT2 or GSTZ1 or GSTT2B or GSTM1 or GSTM5 or GSTM3 or MGST3 or GSTO1 or HPGDS or GSTM4 or GSTA4 or GSTA3 or GSTA5 or GSTK1 or GSTM2 or GSTA1 or GSTA2
   Evidence: PMID 9380738, 12119004, 12119004, 12119004, 9380738, 12119004, 9380738, 9380738 Closed in the default model.

54. MAR02084, EC 2.5.1.18
   4-hydroxyestrone-2-S-glutathione -> estrone-3,4-quinone + GSH  (mitochondria)
   Genes: MGST1 or GSTO2 or GSTP1 or MGST2 or GSTT2 or GSTZ1 or GSTT2B or GSTM1 or GSTM5 or GSTM3 or MGST3 or GSTO1 or HPGDS or GSTM4 or GSTA4 or GSTA3 or GSTA5 or GSTK1 or GSTM2 or GSTA1 or GSTA2
   Evidence: PMID 9380738, 12119004, 12119004, 12119004, 9380738, 12119004, 9380738, 9380738 Closed in the default model.

55. MAR02085, EC 2.5.1.18
   4-hydroxyestrone-2-S-glutathione -> estrone-3,4-quinone + GSH  (endoplasmic reticulum)
   Genes: MGST1 or GSTO2 or GSTP1 or MGST2 or GSTT2 or GSTZ1 or GSTT2B or GSTM1 or GSTM5 or GSTM3 or MGST3 or GSTO1 or HPGDS or GSTM4 or GSTA4 or GSTA3 or GSTA5 or GSTK1 or GSTM2 or GSTA1 or GSTA2
   Evidence: PMID 9380738, 12119004, 12119004, 12119004, 9380738, 12119004, 9380738, 9380738 Closed in the default model.

56. MAR02086, EC 2.5.1.18
   4-hydroxyestrone-2-S-glutathione -> estrone-3,4-quinone + GSH  (peroxisome)
   Genes: MGST1 or GSTO2 or GSTP1 or MGST2 or GSTT2 or GSTZ1 or GSTT2B or GSTM1 or GSTM5 or GSTM3 or MGST3 or GSTO1 or HPGDS or GSTM4 or GSTA4 or GSTA3 or GSTA5 or GSTK1 or GSTM2 or GSTA1 or GSTA2
   Evidence: PMID 9380738, 12119004, 12119004, 12119004, 9380738, 12119004, 9380738, 9380738 Closed in the default model.

57. MAR02088, EC 1.11.1.7, 1.11.1.8, 1.11.2.2
   17beta-estradiol-3,4-semiquinone + 2 H2O -> 4-hydroxy-17beta-estradiol + H2O2  (cytosol)
   Genes: MPO or TPO or PRDX6 or EPX or LPO Closed in the default model.

58. MAR02089, EC 1.11.1.7, 1.11.1.8, 1.11.2.2
   17beta-estradiol-3,4-semiquinone + 2 H2O -> 4-hydroxy-17beta-estradiol + H2O2  (lysosome)
   Genes: MPO or TPO or PRDX6 or EPX or LPO Closed in the default model.

59. MAR02091
   17beta-estradiol-3,4-semiquinone + O2 -> 17beta-estradiol-3,4-quinone + O2-  (cytosol)
   Evidence: PMID 9380738, 9380738, 9380738 Closed in the default model.

60. MAR02099, EC 1.11.1.7, 1.11.1.8, 1.11.2.2
   17beta-estradiol-2,3-semiquinone + 2 H2O -> 2-hydroxyestradiol-17beta + H+ + H2O2  (cytosol)
   Genes: MPO or TPO or PRDX6 or EPX or LPO Closed in the default model.

61. MAR02100, EC 1.11.1.7, 1.11.1.8, 1.11.2.2
   17beta-estradiol-2,3-semiquinone + 2 H2O -> 2-hydroxyestradiol-17beta + H+ + H2O2  (lysosome)
   Genes: MPO or TPO or PRDX6 or EPX or LPO Closed in the default model.

62. MAR02102
   17beta-estradiol-2,3-semiquinone + O2 -> 17beta-estradiol-2,3-quinone + H+ + O2-  (cytosol)
   Evidence: PMID 9380738, 9380738, 9380738 Closed in the default model.

Genes: CYP3A43, CYP2D6, CYP3A5, CYP2C18, CYP2E1, CYP2J2, CYP19A1, CYP1B1, CYP2C9, CYP2C8, CYP1A1, CYP1A2, CYP4B1, CYP2U1, CYP3A4, CYP3A7, CYP2C19, CYP2S1, CYP4F11, CYP4Z1, CYP4F12, CYP4X1, CYP4F8, CYP2B6, CYP2F1, CYP2A13, CYP2A7, CYP2A6, CYP3A7-CYP3A51P, HSD17B6, HSD17B2, HSD17B1, HSD17B7, HSD17B12, HSD17B11, HSD17B8, SULT1E1, SULT1A1, SULT1A3, ARSD, STS, ARSL, COMT, LRRC51, TOMT, MPO, TPO, PRDX6, EPX, LPO, MGST1, GSTO2, GSTP1, MGST2, GSTT2, GSTZ1, GSTT2B, GSTM1, GSTM5, GSTM3, MGST3, GSTO1, HPGDS, GSTM4, GSTA4, GSTA3, GSTA5, GSTK1, GSTM2, GSTA1, GSTA2